A KEGG organism pathway
Organism: Xanthomonas fragariae (Prokaryotes > Bacteria > other Gammaproteobacteria > Xanthomonas)
Derived from the reference map by orthology, which does not show that the pathway is active here.

Reaction sequence 1
1. ADP => dADP. dADP + Thioredoxin disulfide + H2O <=> Thioredoxin + ADP (R02017, EC 1.17.4.1). Catalysed by ribonucleoside-diphosphate reductase alpha chain: BER92_01805; ribonucleoside-diphosphate reductase beta chain: BER92_01810.
2. dADP <=> dATP. ATP + dADP <=> ADP + dATP (R01137, EC 2.7.4.6). Catalysed by nucleoside-diphosphate kinase: BER92_10095.
3. New starting compound: GDP => dGDP. dGDP + Thioredoxin disulfide + H2O <=> GDP + Thioredoxin (R02019, EC 1.17.4.1). Catalysed by ribonucleoside-diphosphate reductase alpha chain: BER92_01805; ribonucleoside-diphosphate reductase beta chain: BER92_01810.
4. dGDP <=> dGTP. ATP + dGDP <=> ADP + dGTP (R01857, EC 2.7.4.6). Catalysed by nucleoside-diphosphate kinase: BER92_10095.
5. New starting compound: CDP => dCDP. dCDP + Thioredoxin disulfide + H2O <=> Thioredoxin + CDP (R02024, EC 1.17.4.1). Catalysed by ribonucleoside-diphosphate reductase alpha chain: BER92_01805; ribonucleoside-diphosphate reductase beta chain: BER92_01810.
6. dCDP <=> dCTP. ATP + dCDP <=> ADP + dCTP (R02326, EC 2.7.4.6). Catalysed by nucleoside-diphosphate kinase: BER92_10095.
7. New starting compound: UDP <=> dUDP. dUDP + Thioredoxin disulfide + H2O <=> Thioredoxin + UDP (R02018, EC 1.17.4.1). Catalysed by ribonucleoside-diphosphate reductase alpha chain: BER92_01805; ribonucleoside-diphosphate reductase beta chain: BER92_01810.
8. dUDP <=> dUTP. ATP + dUDP <=> ADP + dUTP (R02331, EC 2.7.4.6). Catalysed by nucleoside-diphosphate kinase: BER92_10095.

Reaction sequence 2
1. UDP <=> dUDP. Reaction R02018 (BER92_01805, BER92_01810), as in step 7 of reaction sequence 1.
2. dUDP <=> dUTP. Reaction R02331 (BER92_10095), as in step 8 of reaction sequence 1.
3. dUTP => dUMP. dUTP + H2O <=> dUMP + Diphosphate (R02100, EC 3.6.1.23). Catalysed by dUTP diphosphatase: BER92_18410.
4. dUMP => dTMP. dUMP + 5,10-Methylenetetrahydrofolate <=> Dihydrofolate + dTMP (R02101, EC 2.1.1.45). Catalysed by thymidylate synthase: BER92_04710.
5. dTMP => dTDP. ATP + dTMP <=> ADP + dTDP (R02094, EC 2.7.4.9). Catalysed by dTMP kinase: BER92_01375.
6. dTDP <=> dTTP. ATP + dTDP <=> ADP + dTTP (R02093, EC 2.7.4.6). Catalysed by nucleoside-diphosphate kinase: BER92_10095.

Reaction sequence 3
1. IMP => Xanthosine 5'-phosphate. IMP + NAD+ + H2O <=> Xanthosine 5'-phosphate + NADH + H+ (R01130, EC 1.1.1.205). Catalysed by IMP dehydrogenase: BER92_09085.
2. Xanthosine 5'-phosphate => GMP. ATP + Xanthosine 5'-phosphate + Ammonia <=> AMP + Diphosphate + GMP (R01230, EC 6.3.5.2). Catalysed by GMP synthase (glutamine-hydrolysing): BER92_09090, BER92_18940. Alternatively: ATP + Xanthosine 5'-phosphate + L-Glutamine + H2O <=> AMP + Diphosphate + GMP + L-Glutamate (R01231, EC 6.3.5.2). Catalysed by GMP synthase (glutamine-hydrolysing): BER92_09090, BER92_18940.
3. GMP <=> GDP. ATP + GMP <=> ADP + GDP (R00332, EC 2.7.4.8). Catalysed by guanylate kinase: BER92_03580.
4. GDP <=> GTP. ATP + GDP <=> ADP + GTP (R00330, EC 2.7.4.6). Catalysed by nucleoside-diphosphate kinase: BER92_10095.

Reaction sequence 4
1. UMP <=> UDP. ATP + UMP <=> ADP + UDP (R00158, EC 2.7.4.22). Catalysed by uridylate kinase: BER92_06425.
2. UDP <=> UTP. ATP + UDP <=> ADP + UTP (R00156, EC 2.7.4.6). Catalysed by nucleoside-diphosphate kinase: BER92_10095.
3. UTP => CTP. ATP + UTP + Ammonia <=> ADP + Orthophosphate + CTP (R00571, EC 6.3.4.2). Catalysed by CTP synthase: BER92_08735. Alternatively: ATP + UTP + L-Glutamine + H2O <=> ADP + Orthophosphate + CTP + L-Glutamate (R00573, EC 6.3.4.2). Catalysed by CTP synthase: BER92_08735.
4. CTP <=> CDP. ATP + CDP <=> ADP + CTP (R00570, EC 2.7.4.6). Catalysed by nucleoside-diphosphate kinase: BER92_10095.

Reaction sequence 5 (genes listed for only part of it)
1. AMP => IMP. Reaction R00181. No gene is listed for this step.
2. IMP => Inosine. IMP + H2O <=> Inosine + Orthophosphate (R01126, EC 3.1.3.5). Catalysed by 5'-nucleotidase: BER92_08365; 5'/3'-nucleotidase: BER92_08775.
3. From the substrate of step 1: AMP => Adenosine. AMP + H2O <=> Adenosine + Orthophosphate (R00183, EC 3.1.3.5). Catalysed by 5'-nucleotidase: BER92_08365; 5'/3'-nucleotidase: BER92_08775.
4. Adenosine => Inosine. Adenosine + H2O <=> Inosine + Ammonia (R01560, EC 3.5.4.4). Catalysed by purine-nucleoside/S-methyl-5'-thioadenosine phosphorylase / adenosine deaminase: BER92_03960.
5. Inosine <=> Hypoxanthine. Inosine + Orthophosphate <=> Hypoxanthine + alpha-D-Ribose 1-phosphate (R01863, EC 2.4.2.1). Catalysed by purine-nucleoside/S-methyl-5'-thioadenosine phosphorylase / adenosine deaminase: BER92_03960.
6. Hypoxanthine => Xanthine. Hypoxanthine + NAD+ + H2O <=> Xanthine + NADH + H+ (R01768, EC 1.17.1.4). Catalysed by xanthine dehydrogenase YagR molybdenum-binding subunit: BER92_14280; xanthine dehydrogenase YagS FAD-binding subunit: BER92_14275; xanthine dehydrogenase YagT iron-sulfur-binding subunit: BER92_14270.
7. Xanthine => Urate. Xanthine + NAD+ + H2O <=> Urate + NADH + H+ (R02103, EC 1.17.1.4). Catalysed by xanthine dehydrogenase YagR molybdenum-binding subunit: BER92_14280; xanthine dehydrogenase YagS FAD-binding subunit: BER92_14275; xanthine dehydrogenase YagT iron-sulfur-binding subunit: BER92_14270.

Reaction sequence 6
1. IMP => N6-(1,2-Dicarboxyethyl)-AMP. GTP + IMP + L-Aspartate <=> GDP + Orthophosphate + N6-(1,2-Dicarboxyethyl)-AMP (R01135, EC 6.3.4.4). Catalysed by adenylosuccinate synthase: BER92_13840.
2. N6-(1,2-Dicarboxyethyl)-AMP => AMP. N6-(1,2-Dicarboxyethyl)-AMP <=> Fumarate + AMP (R01083, EC 4.3.2.2). Catalysed by adenylosuccinate lyase: BER92_08060.
3. AMP <=> ADP. ATP + AMP <=> 2 ADP (R00127, EC 2.7.4.3). Catalysed by adenylate kinase: BER92_03425.
4. ADP <=> ATP. ATP + NDP <=> ADP + Nucleoside triphosphate (R00331, EC 2.7.4.6). Catalysed by nucleoside-diphosphate kinase: BER92_10095.

Reaction sequence 7 (genes listed for only part of it)
1. GMP => Guanosine. GMP + H2O <=> Guanosine + Orthophosphate (R01227, EC 3.1.3.5). Catalysed by 5'-nucleotidase: BER92_08365; 5'/3'-nucleotidase: BER92_08775.
2. Guanosine <=> Guanine. Guanosine + Orthophosphate <=> Guanine + alpha-D-Ribose 1-phosphate (R02147, EC 2.4.2.1). Catalysed by purine-nucleoside/S-methyl-5'-thioadenosine phosphorylase / adenosine deaminase: BER92_03960.
3. Guanine => Xanthine. Reaction R01676. No gene is listed for this step.
4. Xanthine => Urate. Reaction R02103 (BER92_14280, BER92_14275, BER92_14270), as in step 7 of reaction sequence 5.

Further reactions
* AMP => Adenine. AMP + H2O <=> Adenine + D-Ribose 5-phosphate (R00182, EC 3.2.2.4). Catalysed by pyrimidine/purine-5'-nucleotide nucleosidase: BER92_07410.
* Adenine <=> AMP. AMP + Diphosphate <=> Adenine + 5-Phospho-alpha-D-ribose 1-diphosphate (R00190, EC 2.4.2.7). Catalysed by adenine phosphoribosyltransferase: BER92_12035.
* Hypoxanthine => IMP. IMP + Diphosphate <=> Hypoxanthine + 5-Phospho-alpha-D-ribose 1-diphosphate (R01132, EC 2.4.2.8). Catalysed by hypoxanthine phosphoribosyltransferase: BER92_07020.
* dGMP => Deoxyguanosine. dGMP + H2O <=> Deoxyguanosine + Orthophosphate (R01968, EC 3.1.3.5). Catalysed by 5'-nucleotidase: BER92_08365; 5'/3'-nucleotidase: BER92_08775.
* Guanine => GMP. GMP + Diphosphate <=> Guanine + 5-Phospho-alpha-D-ribose 1-diphosphate (R01229, EC 2.4.2.8). Catalysed by hypoxanthine phosphoribosyltransferase: BER92_07020.
* dGMP <=> dGDP. ATP + dGMP <=> ADP + dGDP (R02090, EC 2.7.4.8). Catalysed by guanylate kinase: BER92_03580.
* CMP => Cytosine. CMP + H2O <=> Cytosine + D-Ribose 5-phosphate (R00510, EC 3.2.2.10). Catalysed by pyrimidine/purine-5'-nucleotide nucleosidase: BER92_07410.
* Cytosine => Uracil. Cytosine + H2O <=> Uracil + Ammonia (R00974, EC 3.5.4.1). Catalysed by cytosine/creatinine deaminase: BER92_02700.
* Uracil => UMP. UMP + Diphosphate <=> Uracil + 5-Phospho-alpha-D-ribose 1-diphosphate (R00966, EC 2.4.2.9). Catalysed by uracil phosphoribosyltransferase: BER92_12615.
* UMP => Uridine. UMP + H2O <=> Uridine + Orthophosphate (R00963, EC 3.1.3.5). Catalysed by 5'-nucleotidase: BER92_08365; 5'/3'-nucleotidase: BER92_08775.
* UMP => Uracil. UMP + H2O <=> Uracil + D-Ribose 5-phosphate (R12955, EC 3.2.2.10). Catalysed by pyrimidine/purine-5'-nucleotide nucleosidase: BER92_07410.
* CMP => Cytidine. CMP + H2O <=> Cytidine + Orthophosphate (R00511, EC 3.1.3.5). Catalysed by 5'-nucleotidase: BER92_08365; 5'/3'-nucleotidase: BER92_08775.
* CMP <=> CDP. ATP + CMP <=> ADP + CDP (R00512, EC 2.7.4.25). Catalysed by CMP/dCMP kinase: BER92_09005.
* dUMP => dUDP. ATP + dUMP <=> ADP + dUDP (R02098, EC 2.7.4.9). Catalysed by dTMP kinase: BER92_01375.
* dUMP => Deoxyuridine. dUMP + H2O <=> Deoxyuridine + Orthophosphate (R02102, EC 3.1.3.5). Catalysed by 5'-nucleotidase: BER92_08365; 5'/3'-nucleotidase: BER92_08775.
* Deoxyuridine => dUMP. ATP + Deoxyuridine <=> ADP + dUMP (R02099, EC 2.7.1.21). Catalysed by thymidine kinase: BER92_00335.
* dCMP => Deoxycytidine. dCMP + H2O <=> Deoxycytidine + Orthophosphate (R01664, EC 3.1.3.5). Catalysed by 5'-nucleotidase: BER92_08365; 5'/3'-nucleotidase: BER92_08775.
* dCMP <=> dCDP. ATP + dCMP <=> ADP + dCDP (R01665, EC 2.7.4.25). Catalysed by CMP/dCMP kinase: BER92_09005.
* dCTP => dUTP. dCTP + H2O <=> dUTP + Ammonia (R02325, EC 3.5.4.13). Catalysed by dCTP deaminase: BER92_12390.
* dTMP => Thymidine. dTMP + H2O <=> Thymidine + Orthophosphate (R01569, EC 3.1.3.5). Catalysed by 5'-nucleotidase: BER92_08365; 5'/3'-nucleotidase: BER92_08775.
* Thymidine => dTMP. ATP + Thymidine <=> ADP + dTMP (R01567, EC 2.7.1.21). Catalysed by thymidine kinase: BER92_00335.
* dTMP => Thymine. dTMP + H2O <=> Thymine + 2-Deoxy-D-ribose 1-phosphate (R12956, EC 3.2.2.10). Catalysed by pyrimidine/purine-5'-nucleotide nucleosidase: BER92_07410.
* dTTP => dTMP. dTTP + H2O <=> dTMP + Diphosphate (R11323, EC 3.6.1.9, 3.6.1.-). Catalysed by nucleoside triphosphate diphosphatase: BER92_05690; nucleoside triphosphate pyrophosphatase: BER92_12765.
* Adenosine <=> AMP. ATP + Adenosine <=> ADP + AMP (R00185, EC 2.7.1.20). Catalysed by adenosine kinase: BER92_02740.
* Adenosine <=> Adenine. Adenosine + Orthophosphate <=> Adenine + alpha-D-Ribose 1-phosphate (R01561, EC 2.4.2.1). Catalysed by purine-nucleoside/S-methyl-5'-thioadenosine phosphorylase / adenosine deaminase: BER92_03960.
* Xanthine => Xanthosine 5'-phosphate. Xanthosine 5'-phosphate + Diphosphate <=> Xanthine + 5-Phospho-alpha-D-ribose 1-diphosphate (R02142, EC 2.4.2.8). Catalysed by hypoxanthine phosphoribosyltransferase: BER92_07020.
* Xanthosine 5'-phosphate => Xanthosine. Xanthosine 5'-phosphate + H2O <=> Xanthosine + Orthophosphate (R02719, EC 3.1.3.5). Catalysed by 5'-nucleotidase: BER92_08365; 5'/3'-nucleotidase: BER92_08775.
* ATP => AMP. ATP + H2O <=> AMP + Diphosphate (R00087, EC 3.6.1.9). Catalysed by nucleoside triphosphate diphosphatase: BER92_05690.
* GTP => GMP. GTP + H2O <=> GMP + Diphosphate (R00426, EC 3.6.1.9). Catalysed by nucleoside triphosphate diphosphatase: BER92_05690.
* UTP => UMP. UTP + H2O <=> UMP + Diphosphate (R00662, EC 3.6.1.9, 3.6.1.-). Catalysed by nucleoside triphosphate diphosphatase: BER92_05690; nucleoside triphosphate pyrophosphatase: BER92_12765; UTP pyrophosphatase: BER92_07105.
* CTP => CMP. CTP + H2O <=> CMP + Diphosphate (R00515, EC 3.6.1.9, 3.6.1.-). Catalysed by nucleoside triphosphate diphosphatase: BER92_05690; nucleoside triphosphate pyrophosphatase: BER92_12765.
* XTP => Xanthosine 5'-phosphate. XTP + H2O <=> Xanthosine 5'-phosphate + Diphosphate (R02720, EC 3.6.1.66). Catalysed by XTP/dITP diphosphohydrolase: BER92_03565.
* dIDP <=> dITP. ATP + dIDP <=> ADP + dITP (R03530, EC 2.7.4.6). Catalysed by nucleoside-diphosphate kinase: BER92_10095.
* dITP => 2'-Deoxyinosine 5'-phosphate. dITP + H2O <=> 2'-Deoxyinosine 5'-phosphate + Diphosphate (R03531, EC 3.6.1.66). Catalysed by XTP/dITP diphosphohydrolase: BER92_03565.
* 2'-Deoxyinosine 5'-phosphate => Deoxyinosine. 2'-Deoxyinosine 5'-phosphate + H2O <=> Deoxyinosine + Orthophosphate (R12958, EC 3.1.3.5). Catalysed by 5'-nucleotidase: BER92_08365; 5'/3'-nucleotidase: BER92_08775.
* IDP <=> ITP. ATP + IDP <=> ADP + ITP (R00722, EC 2.7.4.6). Catalysed by nucleoside-diphosphate kinase: BER92_10095.
* dAMP <=> dADP. ATP + dAMP <=> ADP + dADP (R01547, EC 2.7.4.3). Catalysed by adenylate kinase: BER92_03425.
* dAMP => Deoxyadenosine. dAMP + H2O <=> Deoxyadenosine + Orthophosphate (R02088, EC 3.1.3.5). Catalysed by 5'-nucleotidase: BER92_08365; 5'/3'-nucleotidase: BER92_08775.

The pathway described above: Nucleotide metabolism - Xanthomonas fragariae
KEGG pathway xfr01232
Class: Pathway map

Modules complete in this genome
* Adenine ribonucleotide biosynthesis, IMP => ADP,ATP (M00049)
* Guanine ribonucleotide biosynthesis, IMP => GDP,GTP (M00050)
* Pyrimidine ribonucleotide biosynthesis, UMP => UDP/UTP,CDP/CTP (M00052)
* Deoxyribonucleotide biosynthesis, ADP/GDP/CDP/UDP => dATP/dGTP/dCTP/dUTP (M00053)
* Pyrimidine deoxyribonucleotide biosynthesis, UDP => dTTP (M00938)
* Adenine ribonucleotide degradation, AMP => Urate (M00958)
